A KEGG organism pathway
Organism: Shewanella amazonensis (Prokaryotes > Bacteria > other Gammaproteobacteria > Shewanella)
Derived from the reference map by orthology, which does not show that the pathway is active here.

Reaction sequence 1 (genes listed for only part of it):
1. Nitrate => Nitrite. Nitrite + Acceptor + H2O <=> Nitrate + Reduced acceptor (R00798, EC 1.7.99.-). Catalysed by nitrate reductase (cytochrome): Sama_1622, Sama_2983; nitrate reductase (cytochrome), electron transfer subunit: Sama_1623, Sama_2986.
- Alternative to step 1: Nitrate => Nitrite. 2 Ferrocytochrome + Nitrate <=> 2 Ferricytochrome + Nitrite + H2O (R03071, EC 1.9.6.1). Catalysed by nitrate reductase (cytochrome): Sama_1622, Sama_2983.
2. Nitrite => Nitric oxide. Nitric oxide + H2O + Ferricytochrome c <=> Nitrite + Ferrocytochrome c + H+ (R00783, EC 1.7.2.1). Catalysed by nitrite reductase (NO-forming): Sama_2681. Alternatively: Nitric oxide + H2O + Oxidized azurin <=> Nitrite + Reduced azurin + H+ (R00785, EC 1.7.2.1). Catalysed by nitrite reductase (NO-forming): Sama_2681.
3. Nitric oxide => Nitrous oxide. 2 Nitric oxide + 2 Ferrocytochrome c + 2 H+ <=> Nitrous oxide + 2 Ferricytochrome c + H2O (R00294, EC 1.7.2.5). Catalysed by nitric oxide reductase subunit B: Sama_0728.
4. Nitrous oxide => Nitrogen. Reaction R02804. No gene is listed for this step.

Further reactions:
- Nitrite => Ammonia. Ammonia + 2 H2O + 6 Ferricytochrome c <=> Nitrite + 6 Ferrocytochrome c + 6 H+ (R05712, EC 1.7.2.2). Catalysed by nitrite reductase (cytochrome c-552): Sama_0648.

Name of this pathway: Nitrogen cycle - Shewanella amazonensis
KEGG pathway saz01310
Class: Pathway map

This map is essentially the same as map00910 Nitrogen metabolism, but an emphasis here is how chemical compounds are transformed as a biogeochemical cycle and how different microorganisms are involved in specific transformation processes represented by KEGG module M numbers. They include: nitrogen fixation of converting atmospheric nitrogen to ammonia by diazotrophs, such as Rhizobium and Klebsiella, nitrification or oxidation of ammonia to nitrite and nitrate by denitrifying bacteria, such as Nitrosospira, denitrification or reduction of nitrate ultimately to molecular nitrogen by denitrifying bacteria, such as Pseudomonas, dissimilatory nitrate reduction from nitrate to ammonia by many bacteria including Enterobacteria, and annamox or anaerobic ammonium oxidation for conversion of nitrite and ammonium ion directly to molecular nitrogen by certain Planctomycetota. In the nitrogen cycle, eukaryotes are involved only in the energy-consuming assimilatory nitrate reduction. More details of organism groups responsible for each transformation step can be viewed from Taxonomy mapping.
